One subsystem of 1496.5909.PATRIC.KEGGprot.bhi (csbl/cdifficile_diet_interactions), a genome-scale metabolic model of an organism or community that the file does not name: 8 reactions and 17 genes.
The model file names no subsystems; reactions are grouped by the subsystem or pathway that their identifiers have in BiGG, VMH, KEGG or MetaCyc, so a group may be only a fragment of its pathway.
The model names genes by KEGG entries, such as cdc:CD196_0046. These are probably homologs, not this organism's own genes.

1. L-ribulose-5-phosphate 4-epimerase, EC 5.1.3.4
   L-ribulose-5-phosphate <-> D-Xylulose5-phosphate  (cytosol)
   Genes: cdc:CD196_0046 or cdc:CD196_2133

2. Xylulokinase, EC 2.7.1.17
   ATP + D-Lyxulose <-> ADP + H+ + D-Xylulose5-phosphate  (cytosol)
   Genes: cdc:CD196_2852

3. 2,3-cis-polyol(DPN) dehydrogenase (C3-5), EC 1.1.1.9
   Xylitol + NAD <-> D-Lyxulose + NADH + H+  (cytosol)
   Genes: cdc:CD196_2134 or cdc:CD196_0447 or cdc:CD196_2166 or cdc:CD196_2167

4. D-xylose aldose-ketose-isomerase, EC 5.3.1.5
   alpha-D-Xylose <-> D-Lyxulose  (cytosol)
   Genes: cdc:CD196_2851

5. 2-Dehydro-3-Deoxy-D-Pentonate Glycolaldehyde-Lyase (Pyruvate-Forming), EC 4.1.2.28
   2-Dehydro-3-deoxy-D-xylonate <-> Pyruvate + Glycolaldehyde  (cytosol)
   Genes: lrs:PX52LOC_00995 or cdc:CD196_2789

6. D-Altronate Hydro-Lyase (2-Dehydro-3-Deoxy-D-Gluconate-Forming), EC 4.2.1.7
   D-Altronate -> 2-keto-3-deoxygluconate + H2O  (cytosol)
   Genes: cdf:CD630_28710 or cdc:CD196_2721 or cdf:CD630_30020 or cdc:CD196_2792

7. GALU, EC 2.7.7.9
   UTP + Glucose-1-phosphate <-> PPi + UDP-glucose  (cytosol)
   Genes: cdf:CD630_34880 or cdc:CD196_2556

8. 2,5-dioxopentanoate:NADP+ 5-oxidoreductase, EC 1.2.1.26, 1.2.1.3
   2,5-Dioxopentanoate + H2O + NADP <-> NADPH + 2-Oxoglutarate + 2 H+  (cytosol)
   Genes: cdc:CD196_2070

Subsystem: Pentose and glucuronate interconversions